1341656.4 (emmamglass/PATHGENN): Chlorocyclohexane and chlorobenzene degradation
Organism: Francisella tularensis subsp. tularensis str. SCHU S4 substr. NR-28534
9 reactions and 3 genes.
The model file names no subsystems; reactions are grouped by the subsystem or pathway that their identifiers have in BiGG, VMH, KEGG or MetaCyc, so a group may be only a fragment of its pathway.
The model names genes by KEGG entries, such as srub:C2R22_03425. These are probably homologs, not this organism's own genes.

reaction | equation | compartment | EC | gene rule | PMID
4-carboxymethylenebut-2-en-4-olide lactonohydrolase | trans-4-Carboxymethylenebut-2-en-4-olide + H2O <-> Maleylacetate + H+ | cytosol | 3.1.1.45 | srub:C2R22_03425 or xba:C7S18_18470 | -
4-Carboxymethylenebut-2-en-4-olide lactonohydrolase | 4-Carboxymethylenebut-2-en-4-olide + H2O <-> H+ + Maleylacetate | cytosol | 3.1.1.45 | srub:C2R22_03425 or xba:C7S18_18470 | -
4-carboxymethylenebut-2-en-4-olide lactonohydrolase | 2,5-Dichloro-carboxymethylenebut-2-en-4-olide + H2O -> 2,5-Dichloro-4-oxohex-2-enedioate + H+ | cytosol | 3.1.1.45 | srub:C2R22_03425 or xba:C7S18_18470 | -
2,3,5-trichlorodienelactone lactonohydrolase | 2,3,5-Trichlorodienelactone + H2O -> 2,3,5-Trichloromaleylacetate + H+ | cytosol | 3.1.1.45 | srub:C2R22_03425 or xba:C7S18_18470 | -
Protoanemonin lactonohydrolase | Protoanemonin + H2O <-> cis-Acetylacrylate + H+ | cytosol | 3.1.1.45 | srub:C2R22_03425 or xba:C7S18_18470 | -
1,3,4,6-Tetrachloro-1,4-cyclohexadiene chlorohydrolase | 1,3,4,6-Tetrachloro-1,4-cyclohexadiene + H2O <-> H+ + Cl- + 2,4,5-Trichloro-2,5-cyclohexadiene-1-ol | cytosol | 3.8.1.5 | dia:Dtpsy_1592 | -
LINB2-RXN | 2,4,5-Trichloro-2,5-cyclohexadiene-1-ol + H2O <-> 2,5-Dichloro-2,5-cyclohexadiene-1,4-diol + H+ + Cl- | cytosol | 3.8.1.5 | dia:Dtpsy_1592 | -
beta-hexachlorocyclohexane halidohydrolase | beta-BHC + H2O <-> beta-2,3,4,5,6-Pentachlorocyclohexanol + H+ + Cl- | cytosol | 3.8.1.5 | dia:Dtpsy_1592 | -
beta-2,3,4,5,6-Pentachlorocyclohexanol halidohydrolase | H2O + beta-2,3,4,5,6-Pentachlorocyclohexanol <-> beta-2,3,5,6-Tetrachloro-1,4-cyclohexanediol + H+ + Cl- | cytosol | 3.8.1.5 | dia:Dtpsy_1592 | -